KBase model GCF_000025485.1: Alternate Carbon Metabolism
Organism: Allochromatium vinosum DSM 180
6 reactions and 7 genes.
The model file names no subsystems; reactions are grouped by the subsystem or pathway that their identifiers have in BiGG, VMH, KEGG or MetaCyc, so a group may be only a fragment of its pathway.

reaction | equation | compartment | EC | gene rule | PMID
Lactose galactohydrolase | H2O + LACT ⇌ D-Glucose + Galactose | cytosol | 3.2.1.108, 3.2.1.23 | ALVIN_RS06250 | -
Amylomaltase (maltohexaose) | Maltose + Maltohexaose ⇌ D-Glucose + Maltoheptaose | cytosol | 2.4.1.25 | ALVIN_RS10045 | -
Tricarballylate oxidase | Ubiquinone-8 + tricarballylate ⇌ cis-Aconitate + Ubiquinol-8 | cytosol | - | ALVIN_RS05365 and ALVIN_RS05360 | -
Glycolate oxidase | Glycolate + Ubiquinone-8 ⇌ Glyoxalate + Ubiquinol-8 | cytosol | - | ALVIN_RS00790 and ALVIN_RS00795 and ALVIN_RS09605 | -
Glycolate oxidase | Glycolate + Menaquinone 8 → Glyoxalate + Menaquinol 8 | cytosol | - | ALVIN_RS00790 and ALVIN_RS00795 and ALVIN_RS09605 | -
Glycolate oxidase | Glycolate + 2-Demethylmenaquinone 8 → Glyoxalate + 2-Demethylmenaquinol 8 | cytosol | - | ALVIN_RS00790 and ALVIN_RS00795 and ALVIN_RS09605 | -

Genes: ALVIN_RS06250, ALVIN_RS05365, ALVIN_RS05360, ALVIN_RS00790, ALVIN_RS00795, ALVIN_RS09605, ALVIN_RS10045